Cardiolipin Biosynthesis CL(10:0/a-15:0/i-21:0/a-25:0) (SMP0179881, PW181573)

Organism: Homo sapiens
Category: Metabolic

Reactions among these elements:
1. Dihydroxyacetone phosphate + NADH => Glycerol 3-phosphate + NAD; enzyme: Glycerol-3-phosphate dehydrogenase [NAD(+)], cytoplasmic (GPD1)
2. Decanoyl-CoA + Glycerol 3-phosphate => Coenzyme A + LysoPA(10:0/0:0); enzyme: Glycerol-3-phosphate acyltransferase (GPAM), glycerol-3-phosphate acyltransferase
3. LysoPA(10:0/0:0) + Anteisopentadecanoyl-CoA => Coenzyme A + PA(10:0/a-15:0); enzyme: 1-Acyl-sn-glycerol-3-phosphate acyltransferase epsilon

Proteins:
Glycerol-3-phosphate dehydrogenase [NAD(+)], cytoplasmic (GPD1, P21695); 1-Acyl-sn-glycerol-3-phosphate acyltransferase epsilon (AGPAT5, Q9NUQ2); Phosphatidate cytidylyltransferase 2 (CDS2, O95674); CDP-diacylglycerol--glycerol-3-phosphate 3-phosphatidyltransferase, mitochondrial (PGS1, Q32NB8); Phosphatidylglycerophosphatase and protein-tyrosine phosphatase 1 (PTPMT1, Q8WUK0); Cardiolipin synthase (CRLS1, Q9UJA2); Glycerol-3-phosphate acyltransferase

Genes in the diagram:
GPAM

Metabolites:
Anteisopentadecanoyl-CoA; CDP-DG(i-21:0/a-25:0); Coenzyme A; Cytidine monophosphate; Cytidine triphosphate; Decanoyl-CoA; Dihydroxyacetone phosphate; Glycerol 3-phosphate; Hydrogen Ion; LysoPA(10:0/0:0); NAD; NADH; PA(10:0/a-15:0); PG(16:0/16:0); Phosphate; Pyrophosphate; Water

Description:
Cardiolipin (CL) is an important component of the inner mitochondrial membrane where it constitutes about 20% of the total lipid composition. It is essential for the optimal function of numerous enzymes that are involved in mitochondrial energy metabolism (Wikipedia). Cardiolipin biosynthesis occurs mainly in the mitochondria, but there also exists an alternative synthesis route for CDP-diacylglycerol that takes place in the endoplasmic reticulum. This second route may supplement this pathway. All membrane-localized enzymes are coloured dark green in the image. First, dihydroxyacetone phosphate (or glycerone phosphate) from glycolysis is used by the cytosolic enzyme glycerol-3-phosphate dehydrogenase [NAD(+)] to synthesize sn-glycerol 3-phosphate. Second, the mitochondrial outer membrane enzyme glycerol-3-phosphate acyltransferase esterifies an acyl-group to the sn-1 position of sn-glycerol 3-phosphate to form 1-acyl-sn-glycerol 3-phosphate (lysophosphatidic acid or LPA). Third, the enzyme 1-acyl-sn-glycerol-3-phosphate acyltransferase converts LPA into phosphatidic acid (PA or 1,2-diacyl-sn-glycerol 3-phosphate) by esterifying an acyl-group to the sn-2 position of the glycerol backbone. PA is then transferred to the inner mitochondrial membrane to continue cardiolipin synthesis. Fourth, magnesium-dependent phosphatidate cytidylyltransferase catalyzes the conversion of PA into CDP-diacylglycerol. Fifth, CDP-diacylglycerol--glycerol-3-phosphate 3-phosphatidyltransferase synthesizes phosphatidylglycerophosphate (PGP). Sixth, phosphatidylglycerophosphatase and protein-tyrosine phosphatase dephosphorylates PGP to form phosphatidylglycerol (PG). Last, cardiolipin synthase catalyzes the synthesis of cardiolipin by transferring a phosphatidyl group from a second CDP-diacylglycerol to PG. It requires a divalent metal cation cofactor.

References:
PMID 16678169, PMID 21173190, PMID 22409430, PMID 16460752, PMID 24549054, PMID 7772607, PMID 14702039, PMID 17974005